Pathway: Microbial metabolism in diverse environments - Streptomyces fradiae (part 1 of 2)
KEGG pathway sfb01120
Organism: Streptomyces fradiae (Prokaryotes > Bacteria > Actinomycetota > Streptomyces)
Derived from the reference map by orthology, which does not show that the pathway is active here.
Only part of this genome's gene assignments is listed here.
Class: Pathway map

## Pentose phosphate pathway (Pentose phosphate cycle) (module M00004, complete in this genome)
Step 1: beta-D-Glucose 6-phosphate <=> D-Glucono-1,5-lactone 6-phosphate. beta-D-Glucose 6-phosphate + NADP+ <=> D-Glucono-1,5-lactone 6-phosphate + NADPH + H+ (R02736, EC 1.1.1.363, 1.1.1.49). Catalysed by glucose-6-phosphate 1-dehydrogenase: CP974_06380. Alternatively: beta-D-Glucose 6-phosphate + NAD+ <=> D-Glucono-1,5-lactone 6-phosphate + NADH + H+ (R10907, EC 1.1.1.363). Catalysed by glucose-6-phosphate 1-dehydrogenase: CP974_06380.
Step 2: D-Glucono-1,5-lactone 6-phosphate <=> 6-Phospho-D-gluconate. D-Glucono-1,5-lactone 6-phosphate + H2O <=> 6-Phospho-D-gluconate (R02035, EC 3.1.1.31). Catalysed by 6-phosphogluconolactonase: pgl (CP974_06390).
Step 3: 6-Phospho-D-gluconate <=> D-Ribulose 5-phosphate. 6-Phospho-D-gluconate + NADP+ <=> D-Ribulose 5-phosphate + CO2 + NADPH + H+ (R01528, EC 1.1.1.44). Catalysed by 6-phosphogluconate dehydrogenase: gnd (CP974_14865). Alternatively: 6-Phospho-D-gluconate + NAD+ <=> D-Ribulose 5-phosphate + CO2 + NADH + H+ (R10221, EC 1.1.1.343). Catalysed by 6-phosphogluconate dehydrogenase: gnd.
Step 4: D-Ribulose 5-phosphate <=> D-Xylulose 5-phosphate (R01529, EC 5.1.3.1). Catalysed by ribulose-phosphate 3-epimerase: rpe (CP974_03755).
Step 5: From the product of step 3: D-Ribulose 5-phosphate <=> D-Ribose 5-phosphate. D-Ribose 5-phosphate <=> D-Ribulose 5-phosphate (R01056, EC 5.3.1.6). Catalysed by ribose 5-phosphate isomerase B: CP974_09585.
Step 6: D-Ribose 5-phosphate + D-Xylulose 5-phosphate <=> Sedoheptulose 7-phosphate + D-Glyceraldehyde 3-phosphate. Sedoheptulose 7-phosphate + D-Glyceraldehyde 3-phosphate <=> D-Ribose 5-phosphate + D-Xylulose 5-phosphate (R01641, EC 2.2.1.1). Catalysed by transketolase: CP974_06370, CP974_26420.
Step 7: Sedoheptulose 7-phosphate + D-Glyceraldehyde 3-phosphate <=> D-Erythrose 4-phosphate + D-Fructose 6-phosphate (R08575, EC 2.2.1.2). Catalysed by transaldolase: tal (CP974_06375).
Step 8: D-Erythrose 4-phosphate + D-Xylulose 5-phosphate <=> D-Fructose 6-phosphate + D-Glyceraldehyde 3-phosphate. D-Fructose 6-phosphate + D-Glyceraldehyde 3-phosphate <=> D-Erythrose 4-phosphate + D-Xylulose 5-phosphate (R01067, EC 2.2.1.1). Catalysed by transketolase: CP974_06370, CP974_26420.
Step 9: D-Fructose 6-phosphate <=> alpha-D-Glucose 6-phosphate. alpha-D-Glucose 6-phosphate <=> D-Fructose 6-phosphate (R13199, EC 5.3.1.9). Catalysed by glucose-6-phosphate isomerase: CP974_06410.
Step 10: alpha-D-Glucose 6-phosphate <=> beta-D-Glucose 6-phosphate (R02739, EC 5.3.1.9). Catalysed by glucose-6-phosphate isomerase: CP974_06410.

## Ectoine biosynthesis, aspartate => ectoine (module M00033, complete in this genome)
Step 1: L-Aspartate <=> 4-Phospho-L-aspartate. ATP + L-Aspartate <=> ADP + 4-Phospho-L-aspartate (R00480, EC 2.7.2.4). Catalysed by aspartate kinase: CP974_12970, CP974_16255.
Step 2: 4-Phospho-L-aspartate <=> L-Aspartate 4-semialdehyde. L-Aspartate 4-semialdehyde + Orthophosphate + NADP+ <=> 4-Phospho-L-aspartate + NADPH + H+ (R02291, EC 1.2.1.11). Catalysed by aspartate-semialdehyde dehydrogenase: CP974_09655, CP974_12975.
Step 3: L-Aspartate 4-semialdehyde <=> L-2,4-Diaminobutanoate. L-Glutamate + L-Aspartate 4-semialdehyde <=> 2-Oxoglutarate + L-2,4-Diaminobutanoate (R06977, EC 2.6.1.76). Catalysed by diaminobutyrate-2-oxoglutarate transaminase: ectB (CP974_05665), CP974_25555.
Step 4: L-2,4-Diaminobutanoate <=> N(gamma)-Acetyldiaminobutyrate. L-2,4-Diaminobutanoate + Acetyl-CoA <=> N(gamma)-Acetyldiaminobutyrate + CoA (R06978, EC 2.3.1.178). Catalysed by L-2,4-diaminobutyric acid acetyltransferase: ectA (CP974_05660).
Step 5: N(gamma)-Acetyldiaminobutyrate <=> Ectoine. N(gamma)-Acetyldiaminobutyrate <=> H2O + Ectoine (R06979, EC 4.2.1.108). Catalysed by L-ectoine synthase: CP974_05670.

## Assimilatory sulfate reduction, sulfate => H2S (module M00176, complete in this genome)
Step 1: Sulfate <=> Adenylyl sulfate. ATP + Sulfate <=> Diphosphate + Adenylyl sulfate (R00529, EC 2.7.7.4). Catalysed by sulfate adenylyltransferase subunit 1: CP974_25155; sulfate adenylyltransferase subunit 2: cysD (CP974_25160).
Step 2: Adenylyl sulfate <=> 3'-Phosphoadenylyl sulfate. ATP + Adenylyl sulfate <=> ADP + 3'-Phosphoadenylyl sulfate (R00509, EC 2.7.1.25). Catalysed by adenylylsulfate kinase: cysC (CP974_25165).
Step 3: 3'-Phosphoadenylyl sulfate <=> Sulfite. Thioredoxin + 3'-Phosphoadenylyl sulfate <=> Thioredoxin disulfide + Sulfite + Adenosine 3',5'-bisphosphate (R02021, EC 1.8.4.8). Catalysed by phosphoadenosine phosphosulfate reductase: CP974_25170.
Step 4: Sulfite <=> Hydrogen sulfide. Hydrogen sulfide + 6 Oxidized ferredoxin + 3 H2O <=> Sulfite + 6 Reduced ferredoxin + 6 H+ (R00859, EC 1.8.7.1). Catalysed by sulfite reductase (ferredoxin): CP974_25180.

## Dissimilatory nitrate reduction, nitrate => ammonia (module M00530, complete in this genome)
Step 1: Nitrate <=> Nitrite. Nitrite + Acceptor + H2O <=> Nitrate + Reduced acceptor (R00798, EC 1.7.99.-). Catalysed by nitrate reductase / nitrite oxidoreductase, alpha subunit: CP974_25685, CP974_25735; nitrate reductase / nitrite oxidoreductase, beta subunit: narH (CP974_25680), narH (CP974_25740); assimilatory nitrate reductase catalytic subunit: CP974_08935; nitrate reductase gamma subunit: narI (CP974_25670), narI (CP974_25750). Alternatively: Nitrate + Hydroquinone <=> Nitrite + Quinone + H2O (R09497, EC 1.7.5.1). Catalysed by nitrate reductase / nitrite oxidoreductase, alpha subunit: CP974_25685, CP974_25735; nitrate reductase / nitrite oxidoreductase, beta subunit: narH; nitrate reductase gamma subunit: narI.
Step 2: Nitrite <=> Ammonia. Ammonia + 3 NAD+ + 2 H2O <=> Nitrite + 3 NADH + 3 H+ (R00787, EC 1.7.1.15). Catalysed by nitrite reductase (NADH) large subunit: CP974_08975; nitrite reductase (NADH) small subunit: CP974_08980.

## Phosphate acetyltransferase-acetate kinase pathway, acetyl-CoA => acetate (module M00579, complete in this genome)
Step 1: Acetyl-CoA <=> Acetyl phosphate. Acetyl-CoA + Orthophosphate <=> CoA + Acetyl phosphate (R00230, EC 2.3.1.8). Catalysed by phosphate acetyltransferase: CP974_21670.
Step 2: Acetyl phosphate <=> Acetate. ATP + Acetate <=> ADP + Acetyl phosphate (R00315, EC 2.7.2.1). Catalysed by acetate kinase: CP974_21665.

## CAM (Crassulacean acid metabolism), dark (module M00168, complete in this genome)
Step 1: Phosphoenolpyruvate + CO2 <=> Oxaloacetate. Orthophosphate + Oxaloacetate <=> H2O + Phosphoenolpyruvate + CO2 (R00345, EC 4.1.1.31). Catalysed by phosphoenolpyruvate carboxylase: CP974_11880.
Step 2: Oxaloacetate <=> (S)-Malate. (S)-Malate + NAD+ <=> Oxaloacetate + NADH + H+ (R00342, EC 1.1.1.37). Catalysed by malate dehydrogenase: CP974_18985.

## Reductive citrate cycle (Arnon-Buchanan cycle) (module M00173, partly present)
Step 1: Acetyl-CoA <=> Pyruvate. 2 Reduced ferredoxin + Acetyl-CoA + CO2 + 2 H+ <=> 2 Oxidized ferredoxin + Pyruvate + CoA (R01196, EC 1.2.7.11). Catalysed by 2-oxoglutarate/2-oxoacid ferredoxin oxidoreductase subunit alpha: CP974_17785; 2-oxoglutarate/2-oxoacid ferredoxin oxidoreductase subunit beta: CP974_17780.
Step 2: Pyruvate <=> Phosphoenolpyruvate. ATP + Pyruvate + Orthophosphate <=> AMP + Phosphoenolpyruvate + Diphosphate (R00206, EC 2.7.9.1). Catalysed by pyruvate, orthophosphate dikinase: CP974_09005.
Step 3: Phosphoenolpyruvate <=> Oxaloacetate. Reaction R00345 (CP974_11880), as in step 1 of module M00168.
Step 4: Oxaloacetate <=> (S)-Malate. Reaction R00342 (CP974_18985), as in step 2 of module M00168.
Step 5: (S)-Malate <=> Fumarate. (S)-Malate <=> Fumarate + H2O (R01082, EC 4.2.1.2). Catalysed by fumarate hydratase, class I: CP974_20000; fumarate hydratase, class II: CP974_19990.
Step 6: Fumarate <=> Succinate. Quinone + Succinate <=> Hydroquinone + Fumarate (R02164, EC 1.3.5.1). Catalysed by succinate dehydrogenase flavoprotein subunit: CP974_19100, CP974_27895; succinate dehydrogenase iron-sulfur subunit: CP974_19095, CP974_27900; succinate dehydrogenase cytochrome b subunit: sdhC (CP974_19110).
Step 7: Succinate <=> Succinyl-CoA. ATP + Succinate + CoA <=> ADP + Orthophosphate + Succinyl-CoA (R00405, EC 6.2.1.5). Catalysed by succinyl-CoA synthetase alpha subunit: sucD (CP974_18870); succinyl-CoA synthetase beta subunit: CP974_18865.
Step 8: Succinyl-CoA <=> 2-Oxoglutarate. 2 Reduced ferredoxin + Succinyl-CoA + CO2 + 2 H+ <=> 2 Oxidized ferredoxin + 2-Oxoglutarate + CoA (R01197, EC 1.2.7.11, 1.2.7.3). Catalysed by 2-oxoglutarate/2-oxoacid ferredoxin oxidoreductase subunit alpha: CP974_17785; 2-oxoglutarate/2-oxoacid ferredoxin oxidoreductase subunit beta: CP974_17780.
Step 9: 2-Oxoglutarate <=> Isocitrate. Isocitrate + NADP+ <=> 2-Oxoglutarate + CO2 + NADPH + H+ (R00267, EC 1.1.1.42). Catalysed by isocitrate dehydrogenase: CP974_27265.
Step 10: Isocitrate <=> cis-Aconitate. Isocitrate <=> cis-Aconitate + H2O (R01900, EC 4.2.1.3). Catalysed by aconitate hydratase A / 2-methylisocitrate dehydratase: acnA (CP974_24815).
Step 11: cis-Aconitate <=> Citrate. Citrate <=> cis-Aconitate + H2O (R01325, EC 4.2.1.3). Catalysed by aconitate hydratase A / 2-methylisocitrate dehydratase: acnA.
Step 12: Citrate <=> (3S)-Citryl-CoA. Reaction R01322.
Step 13: (3S)-Citryl-CoA <=> Oxaloacetate + Acetyl-CoA. Reaction R00354.

## Reductive pentose phosphate cycle (Calvin cycle) (module M00165, partly present)
Step 1: CO2 + D-Ribulose 1,5-bisphosphate <=> 3-Phospho-D-glycerate. Reaction R00024.
Step 2: 3-Phospho-D-glycerate <=> 3-Phospho-D-glyceroyl phosphate. ATP + 3-Phospho-D-glycerate <=> ADP + 3-Phospho-D-glyceroyl phosphate (R01512, EC 2.7.2.3). Catalysed by phosphoglycerate kinase: pgk (CP974_06430).
Step 3: 3-Phospho-D-glyceroyl phosphate <=> D-Glyceraldehyde 3-phosphate. D-Glyceraldehyde 3-phosphate + Orthophosphate + NAD+ <=> 3-Phospho-D-glyceroyl phosphate + NADH + H+ (R01061, EC 1.2.1.12). Catalysed by glyceraldehyde 3-phosphate dehydrogenase (phosphorylating): CP974_01630, gap (CP974_06435).
Step 4: D-Glyceraldehyde 3-phosphate <=> Glycerone phosphate (R01015, EC 5.3.1.1). Catalysed by triosephosphate isomerase (TIM): CP974_06425.
Step 5: D-Glyceraldehyde 3-phosphate + Glycerone phosphate <=> D-Fructose 1,6-bisphosphate. D-Fructose 1,6-bisphosphate <=> Glycerone phosphate + D-Glyceraldehyde 3-phosphate (R01068, EC 4.1.2.13). Catalysed by fructose-bisphosphate aldolase, class II: CP974_13415, CP974_16025.
Step 6: D-Fructose 1,6-bisphosphate <=> D-Fructose 6-phosphate. D-Fructose 1,6-bisphosphate + H2O <=> D-Fructose 6-phosphate + Orthophosphate (R00762, EC 3.1.3.11). Catalysed by fructose-1,6-bisphosphatase II: glpX (CP974_20015).
Step 7: D-Fructose 6-phosphate + D-Glyceraldehyde 3-phosphate <=> D-Erythrose 4-phosphate + D-Xylulose 5-phosphate. Reaction R01067 (CP974_06370, CP974_26420), as in step 8 of module M00004.
Step 8: D-Erythrose 4-phosphate + Glycerone phosphate <=> Sedoheptulose 1,7-bisphosphate. Sedoheptulose 1,7-bisphosphate <=> Glycerone phosphate + D-Erythrose 4-phosphate (R01829, EC 4.1.2.13). Catalysed by fructose-bisphosphate aldolase, class II: CP974_13415, CP974_16025.
Step 9: From the product of step 7: D-Erythrose 4-phosphate + D-Fructose 6-phosphate <=> Sedoheptulose 7-phosphate + D-Glyceraldehyde 3-phosphate. Reaction R08575 (tal), as in step 7 of module M00004.
Step 10: From the product of step 8: Sedoheptulose 1,7-bisphosphate <=> Sedoheptulose 7-phosphate. Reaction R01845.
Step 11: Sedoheptulose 7-phosphate + D-Glyceraldehyde 3-phosphate <=> D-Ribose 5-phosphate + D-Xylulose 5-phosphate. Reaction R01641 (CP974_06370, CP974_26420), as in step 6 of module M00004.
Step 12: D-Ribose 5-phosphate <=> D-Ribulose 5-phosphate. Reaction R01056 (CP974_09585), as in step 5 of module M00004.
Step 13: From the product of step 11: D-Xylulose 5-phosphate <=> D-Ribulose 5-phosphate. Reaction R01529 (rpe), as in step 4 of module M00004.
Step 14: D-Ribulose 5-phosphate <=> D-Ribulose 1,5-bisphosphate. Reaction R01523.

## Lysine degradation, bacteria, L-lysine => glutarate => succinate/acetyl-CoA (module M00957, partly present)
Step 1: L-Lysine <=> 5-Aminopentanamide. L-Lysine + Oxygen <=> 5-Aminopentanamide + CO2 + H2O (R00449, EC 1.13.12.2). Catalysed by lysine 2-monooxygenase: CP974_03685.
Step 2: 5-Aminopentanamide <=> 5-Aminopentanoate. 5-Aminopentanamide + H2O <=> 5-Aminopentanoate + Ammonia (R02273, EC 3.5.1.30). Catalysed by 5-aminopentanamidase: CP974_03690.
Step 3: 5-Aminopentanoate <=> 5-Oxopentanoate. 5-Aminopentanoate + 2-Oxoglutarate <=> 5-Oxopentanoate + L-Glutamate (R02274, EC 2.6.1.48). Catalysed by 4-aminobutyrate aminotransferase / (S)-3-amino-2-methylpropionate transaminase / 5-aminovalerate transaminase: gabT (CP974_22705).
Step 4: 5-Oxopentanoate <=> Glutarate. 5-Oxopentanoate + NAD+ + H2O <=> Glutarate + NADH + H+ (R02401, EC 1.2.1.20). Catalysed by succinate-semialdehyde dehydrogenase / glutarate-semialdehyde dehydrogenase: CP974_00825, CP974_18695.
Step 5: Glutarate + 2-Oxoglutarate <=> (S)-2-Hydroxyglutarate + Succinate. Reaction R12216.
Step 6: (S)-2-Hydroxyglutarate <=> 2-Oxoglutarate. (S)-2-Hydroxyglutarate + Quinone <=> 2-Oxoglutarate + Hydroquinone (R12217, EC 1.1.5.13). Catalysed by (S)-2-hydroxyglutarate dehydrogenase: CP974_14060.
Step 7: From the product of step 4: Glutarate <=> Glutaryl-CoA. Reaction R13035.
Step 8: Glutaryl-CoA <=> Crotonoyl-CoA. Glutaryl-CoA + Electron-transferring flavoprotein <=> Crotonoyl-CoA + Reduced electron-transferring flavoprotein + CO2 (R02488, EC 1.3.8.6). Catalysed by glutaryl-CoA dehydrogenase: CP974_05045.
Step 9: Crotonoyl-CoA <=> (S)-3-Hydroxybutanoyl-CoA. (S)-3-Hydroxybutanoyl-CoA <=> Crotonoyl-CoA + H2O (R03026, EC 4.2.1.17). Catalysed by enoyl-CoA hydratase: CP974_21785; 3-hydroxyacyl-CoA dehydrogenase / enoyl-CoA hydratase / 3-hydroxybutyryl-CoA epimerase: CP974_26770.
Step 10: (S)-3-Hydroxybutanoyl-CoA <=> Acetoacetyl-CoA. (S)-3-Hydroxybutanoyl-CoA + NAD+ <=> Acetoacetyl-CoA + NADH + H+ (R01975, EC 1.1.1.35). Catalysed by 3-hydroxyacyl-CoA dehydrogenase / enoyl-CoA hydratase / 3-hydroxybutyryl-CoA epimerase: CP974_26770.
Step 11: Acetoacetyl-CoA <=> Acetyl-CoA. 2 Acetyl-CoA <=> CoA + Acetoacetyl-CoA (R00238, EC 2.3.1.16, 2.3.1.9). Catalysed by acetyl-CoA C-acetyltransferase: CP974_11600, CP974_21555, CP974_26765; acetyl-CoA acyltransferase: CP974_24880.

## Phenylacetate degradation, phenylaxetate => acetyl-CoA/succinyl-CoA (module M00878, partly present)
Step 1: Phenylacetic acid <=> Phenylacetyl-CoA. ATP + Phenylacetic acid + CoA <=> AMP + Diphosphate + Phenylacetyl-CoA (R02539, EC 6.2.1.30). Catalysed by phenylacetate-CoA ligase: paaF (CP974_00700).
Step 2: Phenylacetyl-CoA <=> 2-(1,2-Epoxy-1,2-dihydrophenyl)acetyl-CoA. Phenylacetyl-CoA + Oxygen + NADPH + H+ <=> 2-(1,2-Epoxy-1,2-dihydrophenyl)acetyl-CoA + H2O + NADP+ (R09838, EC 1.14.13.149). Catalysed by ring-1,2-phenylacetyl-CoA epoxidase subunit PaaA: CP974_14680; ring-1,2-phenylacetyl-CoA epoxidase subunit PaaB: CP974_14685; ring-1,2-phenylacetyl-CoA epoxidase subunit PaaC: paaI (CP974_14690); ring-1,2-phenylacetyl-CoA epoxidase subunit PaaD: paaJ (CP974_14695).
Step 3: 2-(1,2-Epoxy-1,2-dihydrophenyl)acetyl-CoA <=> 2-Oxepin-2(3H)-ylideneacetyl-CoA (R09837, EC 5.3.3.18). Catalysed by 2-(1,2-epoxy-1,2-dihydrophenyl)acetyl-CoA isomerase: CP974_20375.
Step 4: 2-Oxepin-2(3H)-ylideneacetyl-CoA <=> 3-Oxo-5,6-dehydrosuberyl-CoA semialdehyde. Reaction R09836.
Step 5: 3-Oxo-5,6-dehydrosuberyl-CoA semialdehyde <=> 3-Oxo-5,6-dehydrosuberyl-CoA. Reaction R09820.
Step 6: 3-Oxo-5,6-dehydrosuberyl-CoA <=> 5-Carboxy-2-pentenoyl-CoA. 3-Oxo-5,6-dehydrosuberyl-CoA + CoA <=> 5-Carboxy-2-pentenoyl-CoA + Acetyl-CoA (R09839, EC 2.3.1.223). Catalysed by 2-(1,2-epoxy-1,2-dihydrophenyl)acetyl-CoA isomerase: CP974_20375.
Step 7: 5-Carboxy-2-pentenoyl-CoA <=> (3S)-3-Hydroxyadipyl-CoA. 5-Carboxy-2-pentenoyl-CoA + H2O <=> (3S)-3-Hydroxyadipyl-CoA (R06942, EC 4.2.1.17). Catalysed by enoyl-CoA hydratase: CP974_21785; 3-hydroxyacyl-CoA dehydrogenase / enoyl-CoA hydratase / 3-hydroxybutyryl-CoA epimerase: CP974_26770.
Step 8: (3S)-3-Hydroxyadipyl-CoA <=> 3-Oxoadipyl-CoA. (3S)-3-Hydroxyadipyl-CoA + NAD+ <=> 3-Oxoadipyl-CoA + NADH + H+ (R06941, EC 1.1.1.157, 1.1.1.35). Catalysed by 3-hydroxybutyryl-CoA dehydrogenase: CP974_04360, CP974_14655, CP974_21485, CP974_26310; 3-hydroxyacyl-CoA dehydrogenase / enoyl-CoA hydratase / 3-hydroxybutyryl-CoA epimerase: CP974_26770.
Step 9: 3-Oxoadipyl-CoA <=> Succinyl-CoA. Succinyl-CoA + Acetyl-CoA <=> CoA + 3-Oxoadipyl-CoA (R00829, EC 2.3.1.16). Catalysed by acetyl-CoA acyltransferase: CP974_24880.

## F420 biosynthesis, archaea (module M00378, partly present)
Step 1: 5-Amino-6-(1-D-ribitylamino)uracil <=> 5-Amino-5-(4-hydroxybenzyl)-6-(D-ribitylimino)-5,6-dihydrouracil. 5-Amino-6-(1-D-ribitylamino)uracil + L-Tyrosine + S-Adenosyl-L-methionine <=> 5-Amino-5-(4-hydroxybenzyl)-6-(D-ribitylimino)-5,6-dihydrouracil + Iminoglycine + L-Methionine + 5'-Deoxyadenosine (R12161, EC 2.5.1.147). Catalysed by FO synthase: CP974_12675.
Step 2: 5-Amino-5-(4-hydroxybenzyl)-6-(D-ribitylimino)-5,6-dihydrouracil <=> 7,8-Didemethyl-8-hydroxy-5-deazariboflavin. 5-Amino-5-(4-hydroxybenzyl)-6-(D-ribitylimino)-5,6-dihydrouracil + S-Adenosyl-L-methionine <=> 7,8-Didemethyl-8-hydroxy-5-deazariboflavin + Ammonia + L-Methionine + 5'-Deoxyadenosine (R12162, EC 4.3.1.32). Catalysed by FO synthase: CP974_12675.
Step 3: New starting compound: (2S)-2-Phospholactate <=> (2S)-Lactyl-2-diphospho-5'-guanosine. (2S)-2-Phospholactate + GTP <=> (2S)-Lactyl-2-diphospho-5'-guanosine + Diphosphate (R09397, EC 2.7.7.68). Catalysed by 2-phospho-L-lactate/phosphoenolpyruvate guanylyltransferase: cofC (CP974_22240).
Step 4: (2S)-Lactyl-2-diphospho-5'-guanosine + 7,8-Didemethyl-8-hydroxy-5-deazariboflavin <=> Coenzyme F420-0. 7,8-Didemethyl-8-hydroxy-5-deazariboflavin + (2S)-Lactyl-2-diphospho-5'-guanosine <=> Coenzyme F420-0 + GMP (R09398, EC 2.7.8.28). Catalysed by LPPG:FO 2-phospho-L-lactate transferase: CP974_11280.
Step 5: Coenzyme F420-0 <=> Coenzyme F420-1. Coenzyme F420-0 + GTP + L-Glutamate <=> Coenzyme F420-1 + GDP + Orthophosphate (R09399, EC 6.3.2.31). Catalysed by dehydro coenzyme F420 reductase / coenzyme F420-0:L-glutamate ligase / coenzyme F420-1:gamma-L-glutamate ligase: CP974_11285.
Step 6: Coenzyme F420-1 <=> Coenzyme F420. Coenzyme F420-1 + GTP + L-Glutamate <=> Coenzyme F420 + GDP + Orthophosphate (R09400, EC 6.3.2.34). Catalysed by dehydro coenzyme F420 reductase / coenzyme F420-0:L-glutamate ligase / coenzyme F420-1:gamma-L-glutamate ligase: CP974_11285.

## Semi-phosphorylative Entner-Doudoroff pathway, gluconate => glycerate-3P (module M00308, partly present)
Step 1: D-Gluconic acid <=> 2-Dehydro-3-deoxy-D-gluconate. Reaction R01538.
Step 2: 2-Dehydro-3-deoxy-D-gluconate <=> 2-Dehydro-3-deoxy-6-phospho-D-gluconate. ATP + 2-Dehydro-3-deoxy-D-gluconate <=> ADP + 2-Dehydro-3-deoxy-6-phospho-D-gluconate (R01541, EC 2.7.1.45). Catalysed by 2-dehydro-3-deoxygluconokinase: CP974_19805.
Step 3: 2-Dehydro-3-deoxy-6-phospho-D-gluconate <=> D-Glyceraldehyde 3-phosphate + Pyruvate (R05605, EC 4.1.2.14). Catalysed by 2-dehydro-3-deoxyphosphogluconate aldolase / (4S)-4-hydroxy-2-oxoglutarate aldolase: eda (CP974_07940).
Step 4: D-Glyceraldehyde 3-phosphate <=> 3-Phospho-D-glyceroyl phosphate. Reaction R01061 (CP974_01630, gap), as in step 3 of module M00165.
Step 5: 3-Phospho-D-glyceroyl phosphate <=> 3-Phospho-D-glycerate. Reaction R01512 (pgk), as in step 2 of module M00165.

## Further reactions
  Acetyl-CoA <=> Malonyl-CoA. ATP + Acetyl-CoA + HCO3- <=> ADP + Orthophosphate + Malonyl-CoA (R00742, EC 6.4.1.2). Catalysed by acetyl-CoA/propionyl-CoA/long-chain acyl-CoA carboxylase, biotin carboxylase, biotin carboxyl carrier protein: CP974_19565.
  3-Hydroxypropionyl-CoA <=> Propenoyl-CoA. 3-Hydroxypropionyl-CoA <=> Propenoyl-CoA + H2O (R03045, EC 4.2.1.17). Catalysed by enoyl-CoA hydratase: CP974_21785; 3-hydroxyacyl-CoA dehydrogenase / enoyl-CoA hydratase / 3-hydroxybutyryl-CoA epimerase: CP974_26770.
  Propanoyl-CoA <=> (S)-Methylmalonyl-CoA. ATP + Propanoyl-CoA + HCO3- <=> ADP + Orthophosphate + (S)-Methylmalonyl-CoA (R01859, EC 6.4.1.3). Catalysed by acetyl-CoA/propionyl-CoA/long-chain acyl-CoA carboxylase, biotin carboxylase, biotin carboxyl carrier protein: CP974_19565; propionyl-CoA/long-chain acyl-CoA carboxylase carboxyl transferase subunit: CP974_19585.
  (S)-Methylmalonyl-CoA <=> (R)-Methylmalonyl-CoA. (R)-Methylmalonyl-CoA <=> (S)-Methylmalonyl-CoA (R02765, EC 5.1.99.1). Catalysed by methylmalonyl-CoA/ethylmalonyl-CoA epimerase: mce (CP974_21550).
  (R)-Methylmalonyl-CoA <=> Succinyl-CoA (R00833, EC 5.4.99.2). Catalysed by methylmalonyl-CoA mutase, N-terminal domain: CP974_19250.
  2-Hydroxymuconate <=> gamma-Oxalocrotonate (R03966, EC 5.3.2.6). Catalysed by 4-oxalocrotonate tautomerase: CP974_25360.
  4-Hydroxy-2-oxopentanoate <=> Pyruvate + Acetaldehyde. Acetaldehyde + Pyruvate <=> 4-Hydroxy-2-oxopentanoate (R00750, EC 4.1.3.39). Catalysed by 4-hydroxy 2-oxovalerate aldolase: CP974_19185.
  2-Hydroxy-5-methyl-cis,cis-muconate <=> 2-Oxo-5-methyl-cis-muconate (R05389, EC 5.3.2.6). Catalysed by 4-oxalocrotonate tautomerase: CP974_25360.
  (2S)-Ethylmalonyl-CoA <=> (2R)-Ethylmalonyl-CoA (R09979, EC 5.1.99.1). Catalysed by methylmalonyl-CoA/ethylmalonyl-CoA epimerase: mce.
  (2R)-Ethylmalonyl-CoA <=> (2S)-Methylsuccinyl-CoA (R09292, EC 5.4.99.63). Catalysed by ethylmalonyl-CoA mutase: CP974_26295.
  Oxaloacetate + Acetyl-CoA <=> Citrate. Citrate + CoA <=> Acetyl-CoA + H2O + Oxaloacetate (R00351, EC 2.3.3.1). Catalysed by citrate synthase: CP974_09995, CP974_12880.
  Isocitrate <=> Oxalosuccinate. Isocitrate + NADP+ <=> Oxalosuccinate + NADPH + H+ (R01899, EC 1.1.1.42). Catalysed by isocitrate dehydrogenase: CP974_27265.
  Oxalosuccinate <=> 2-Oxoglutarate. Oxalosuccinate <=> 2-Oxoglutarate + CO2 (R00268, EC 1.1.1.42). Catalysed by isocitrate dehydrogenase: CP974_27265.
  2-Oxoglutarate <=> L-Glutamate. L-Glutamate + NADP+ + H2O <=> 2-Oxoglutarate + Ammonia + NADPH + H+ (R00248, EC 1.4.1.13, 1.4.1.4). Catalysed by glutamate dehydrogenase (NADP+): CP974_28900; glutamate synthase (NADPH) large chain: CP974_06720; glutamate synthase (NADPH) small chain: CP974_06715.
  L-Glutamate <=> L-threo-3-Methylaspartate. L-threo-3-Methylaspartate <=> L-Glutamate (R00262, EC 5.4.99.1). Catalysed by methylaspartate mutase sigma subunit: CP974_12995; methylaspartate mutase epsilon subunit: CP974_12990.
  Glycine <=> L-Serine. 5,10-Methylenetetrahydrofolate + Glycine + H2O <=> Tetrahydrofolate + L-Serine (R00945, EC 2.1.2.1). Catalysed by glycine hydroxymethyltransferase: CP974_19045, CP974_21400, CP974_21840.
  D-Glycerate <=> 2-Phospho-D-glycerate. D-Glycerate + ATP <=> 2-Phospho-D-glycerate + ADP (R08572, EC 2.7.1.165). Catalysed by glycerate 2-kinase: CP974_26260.
  2-Phospho-D-glycerate <=> Phosphoenolpyruvate. 2-Phospho-D-glycerate <=> Phosphoenolpyruvate + H2O (R00658, EC 4.2.1.11). Catalysed by enolase 1/2/3: CP974_11680.
  trans-Cinnamate <=> cis-3-(3-Carboxyethenyl)-3,5-cyclohexadiene-1,2-diol. trans-Cinnamate + Oxygen + NADH + H+ <=> cis-3-(3-Carboxyethenyl)-3,5-cyclohexadiene-1,2-diol + NAD+ (R06783, EC 1.14.12.19). Catalysed by 3-phenylpropionate/trans-cinnamate dioxygenase ferredoxin reductase component: CP974_07115, CP974_08905.
  Acetate <=> Acetyl-CoA. ATP + Acetate + CoA <=> AMP + Diphosphate + Acetyl-CoA (R00235, EC 6.2.1.1). Catalysed by acetyl-CoA synthetase: acs (CP974_16410), CP974_25820.
  10-Formyltetrahydrofolate <=> 5,10-Methenyltetrahydrofolate. 5,10-Methenyltetrahydrofolate + H2O <=> 10-Formyltetrahydrofolate + H+ (R01655, EC 3.5.4.9). Catalysed by methylenetetrahydrofolate dehydrogenase (NADP+) / methenyltetrahydrofolate cyclohydrolase: CP974_18970, CP974_28920.
  5,10-Methenyltetrahydrofolate <=> 5,10-Methylenetetrahydrofolate. 5,10-Methylenetetrahydrofolate + NADP+ <=> 5,10-Methenyltetrahydrofolate + NADPH (R01220, EC 1.5.1.5). Catalysed by methylenetetrahydrofolate dehydrogenase (NADP+) / methenyltetrahydrofolate cyclohydrolase: CP974_18970, CP974_28920.
  5,10-Methylenetetrahydrofolate <=> 5-Methyltetrahydrofolate. 5-Methyltetrahydrofolate + NAD+ <=> 5,10-Methylenetetrahydrofolate + NADH + H+ (R07168, EC 1.5.1.54). Catalysed by methylenetetrahydrofolate reductase (NADH): metF (CP974_07100).
  (2R)-3-Sulfolactate <=> 3-Sulfopyruvate. (2R)-3-Sulfolactate + NAD+ <=> 3-Sulfopyruvate + NADH + H+ (R07136, EC 1.1.1.37). Catalysed by malate dehydrogenase: CP974_18985.
  5-Carboxymethyl-2-hydroxymuconate <=> 5-Carboxy-2-oxohept-3-enedioate (R04379, EC 5.3.3.10). Catalysed by 5-carboxymethyl-2-hydroxymuconate isomerase: CP974_07605.
  L-Ribulose 5-phosphate <=> D-Xylulose 5-phosphate (R05850, EC 5.1.3.4). Catalysed by L-ribulose-5-phosphate 4-epimerase: araD (CP974_02350).
  3-Oxopropanoate <=> Acetyl-CoA. 3-Oxopropanoate + CoA + NAD+ <=> Acetyl-CoA + CO2 + NADH + H+ (R00705, EC 1.2.1.18, 1.2.1.27). Catalysed by malonate-semialdehyde dehydrogenase (acetylating) / methylmalonate-semialdehyde dehydrogenase: mmsA (CP974_09975).
  3-Oxopropanoate <=> Acetyl-CoA. 3-Oxopropanoate + CoA + NADP+ <=> Acetyl-CoA + CO2 + NADPH + H+ (R00706, EC 1.2.1.18). Catalysed by malonate-semialdehyde dehydrogenase (acetylating) / methylmalonate-semialdehyde dehydrogenase: mmsA.
  D-Fructose 6-phosphate <=> D-Fructose 1,6-bisphosphate. ATP + D-Fructose 6-phosphate <=> ADP + D-Fructose 1,6-bisphosphate (R00756, EC 2.7.1.11). Catalysed by ATP-dependent phosphofructokinase / diphosphate-dependent phosphofructokinase: CP974_02655, CP974_21680.
  2-Oxo-2,3-dihydrofuran-5-acetate <=> 3-Oxoadipate. 2-Oxo-2,3-dihydrofuran-5-acetate + H2O <=> 3-Oxoadipate (R02991, EC 3.1.1.24). Catalysed by 3-oxoadipate enol-lactonase: CP974_16560; 3-oxoadipate enol-lactonase / 4-carboxymuconolactone decarboxylase: CP974_26060.
  (Z)-But-2-ene-1,2,3-tricarboxylate <=> (2S,3R)-3-Hydroxybutane-1,2,3-tricarboxylate. (2S,3R)-3-Hydroxybutane-1,2,3-tricarboxylate <=> (Z)-But-2-ene-1,2,3-tricarboxylate + H2O (R04425, EC 4.2.1.99). Catalysed by aconitate hydratase A / 2-methylisocitrate dehydratase: acnA.
  Acetaldehyde <=> Acetate. Acetaldehyde + NAD+ + H2O <=> Acetate + NADH + H+ (R00710, EC 1.2.1.3). Catalysed by aldehyde dehydrogenase (NAD+): CP974_04935, CP974_16770, CP974_19425.
  Acetate <=> Acetyl-CoA. ATP + Acetate + CoA <=> ADP + Acetyl-CoA + Orthophosphate (R00229, EC 6.2.1.13). Catalysed by acetate---CoA ligase (ADP-forming): CP974_12780.
  Glycolate <=> Glyoxylate. Glycolate + Oxygen <=> Glyoxylate + Hydrogen peroxide (R00475, EC 1.1.3.15). Catalysed by glycolate dehydrogenase FAD-linked subunit: CP974_10805.
  Glycolate <=> Glyoxylate. Glycolate + Acceptor <=> Glyoxylate + Reduced acceptor (R00476, EC 1.1.99.14). Catalysed by glycolate dehydrogenase FAD-linked subunit: CP974_10805.
  Fumarate + Acetoacetate <=> 4-Fumarylacetoacetate. Acetoacetate + Fumarate <=> 4-Fumarylacetoacetate + H2O (R01364, EC 3.7.1.2). Catalysed by fumarylacetoacetase: fahA (CP974_17745).
